Path2Models BMID000000140684: Lysine biosynthesis
Organism: Acinetobacter baumannii (strain AB307-0294)
16 reactions and 30 genes.
The model assigns no subsystems; reactions are grouped by the KEGG pathway of their KEGG reaction, so a group may be only a fragment of its pathway. Arrows are two-way because the pipeline did not curate directions.

1. ATP:L-aspartate 4-phosphotransferase, EC 2.7.2.4
   ATP + L-aspartate(1-) <=> 4-phosphonato-L-aspartic acid(2-) + ADP  (intracellular)
   Genes: ABBFA_002404 or MetaCyc_GKC3_2409_MONOMER
   KEGG R00480

2. L-Aspartate-4-semialdehyde:NADP+ oxidoreductase (phosphorylating), EC 1.2.1.11
   H(+) + 4-phosphonato-L-aspartic acid(2-) + NADPH <=> L-aspartate 4-semialdehyde + NADP(+) + phosphate  (intracellular)
   Genes: ABBFA_003107 or MetaCyc_GKC3_3114_MONOMER
   KEGG R02291

3. L-Homoserine:NAD+ oxidoreductase, EC 1.1.1.3
   H(+) + NADH(2-) + L-aspartate 4-semialdehyde <=> L-homoserine zwitterion + NAD(+)  (intracellular)
   Genes: ABBFA_001785 or ABBFA_003293
   KEGG R01773

4. L-homoserine:NADP+ oxidoreductase, EC 1.1.1.3
   H(+) + L-aspartate 4-semialdehyde + NADPH <=> L-homoserine zwitterion + NADP(+)  (intracellular)
   Genes: ABBFA_001785 or ABBFA_003293 or MetaCyc_GKC3_1790_MONOMER or MetaCyc_GKC3_3300_MONOMER
   KEGG R01775

5. 2,3,4,5-Tetrahydrodipicolinate:NADP+ oxidoreductase, EC 1.3.1.26
   H(+) + NADPH + (S)-2,3-dihydrodipicolinate <=> (S)-2,3,4,5-tetrahydrodipicolinate(2-) + NADP(+)  (intracellular)
   Genes: ABBFA_000038
   KEGG R04199

6. 2,3,4,5-Tetrahydrodipicolinate:NAD+ oxidoreductase, EC 1.3.1.26
   H(+) + NADH(2-) + (S)-2,3-dihydrodipicolinate <=> (S)-2,3,4,5-tetrahydrodipicolinate(2-) + NAD(+)  (intracellular)
   Genes: ABBFA_000038
   KEGG R04198

7. Succinyl-CoA:2,3,4,5-tetrahydropyridine-2,6-dicarboxylate N-succinyltransferase, EC 2.3.1.117
   H2O + (S)-2,3,4,5-tetrahydrodipicolinate(2-) + succinyl-CoA(5-) <=> CoA + L-2-succinylamino-6-oxoheptanedioate(3-)  (intracellular)
   Genes: ABBFA_000907
   KEGG R04365

8. N-Succinyl-L-2,6-diaminoheptanedioate:2-oxoglutarate amino-transferase, EC 2.6.1.17
   L-2-succinylamino-6-oxoheptanedioate(3-) + L-glutamate <=> N-(3-carboxylatopropionyl)-LL-2,6-diaminopimelate(2-) + 2-oxoglutarate  (intracellular)
   Genes: ABBFA_002014 or MetaCyc_GKC3_2019_MONOMER
   KEGG R04475

9. N-Succinyl-LL-2,6-diaminoheptanedioate amidohydrolase, EC 3.5.1.18
   succinate(2-) + (2S,6S)-2,6-diaminopimelic acid dizwitterion <=> N-(3-carboxylatopropionyl)-LL-2,6-diaminopimelate(2-) + H2O  (intracellular)
   Genes: ABBFA_000655 or MetaCyc_GKC3_661_MONOMER
   KEGG R02734

10. R04336, EC 3.5.99.-
   H(+) + H2O + (S)-2,3,4,5-tetrahydrodipicolinate(2-) <=> (S)-2-amino-6-oxopimelate  (intracellular)
   KEGG R04336

11. L-aspartate-4-semialdehyde hydro-lyase [adding pyruvate and cyclizing; (2S,4S)-4-hydroxy-2,3,4,5-tetrahydrodipicolinate-forming], EC 4.3.3.-, 4.3.3.7
   pyruvate + L-aspartate 4-semialdehyde <=> H(+) + H2O + (4S)-4-hydroxy-2,3,4,5-tetrahydro-(2S)-dipicolinate  (intracellular)
   Genes: ABBFA_000060 or ABBFA_002213 or ABBFA_002693 or ABBFA_003318 or MetaCyc_GKC3_62_MONOMER or MetaCyc_GKC3_3325_MONOMER
   KEGG R10147

12. UDP-N-acetylmuramoyl-L-alanyl-D-glutamyl-meso-2,6-diaminoheptanedioate:D-alanyl-D-alanine ligase(ADP-forming), EC 6.3.2.10, 6.3.2.15
   H(+) + UDP-N-acetylmuramoyl-L-alanyl-D-glutamyl-6-carboxy-L-lysyl-D-alanyl-D-alanine + ADP + phosphate <=> UDP-N-acetylmuramoyl-L-alanyl-D-gamma-glutamyl-meso-2,6-diaminoheptanedioate(4-) + ATP + D-alanyl-D-alanine  (intracellular)
   Genes: ABBFA_000315 or MetaCyc_GKC3_317_MONOMER
   KEGG R04617

13. UDP-N-acetylmuramoyl-L-alanyl-D-glutamate:(L)-meso-2,6-diaminoheptanedioate gamma-ligase (ADP-forming), EC 6.3.2.13
   H(+) + UDP-N-acetylmuramoyl-L-alanyl-D-gamma-glutamyl-meso-2,6-diaminoheptanedioate(4-) + ADP + phosphate <=> ATP + meso-2,6-diaminopimelic acid dizwitterion + UDP-N-acetylmuramoyl-L-alanyl-D-glutamate(4-)  (intracellular)
   Genes: ABBFA_000314 or MetaCyc_GKC3_316_MONOMER
   KEGG R02788

14. LL-2,6-Diaminoheptanedioate 2-epimerase, EC 5.1.1.7
   (2S,6S)-2,6-diaminopimelic acid dizwitterion <=> meso-2,6-diaminopimelic acid dizwitterion  (intracellular)
   Genes: ABBFA_000848 or MetaCyc_GKC3_854_MONOMER
   KEGG R02735

15. meso-2,6-diaminoheptanedioate carboxy-lyase (L-lysine-forming), EC 4.1.1.20
   H(+) + meso-2,6-diaminopimelic acid dizwitterion <=> CO(2) + L-lysinium(1+)  (intracellular)
   Genes: ABBFA_000847 or MetaCyc_GKC3_853_MONOMER
   KEGG R00451

16. 2-Hydroxybutane-1,2,4-tricarboxylate hydro-lyase, EC 4.2.1.114, 4.2.1.36, 4.2.1.79
   H2O + but-1-ene-1,2,4-tricarboxylate <=> (2R)-homocitrate  (intracellular)
   Genes: ABBFA_003002 or ABBFA_003437
   KEGG R03444

Genes: ABBFA_002404, MetaCyc_GKC3_2409_MONOMER, ABBFA_003107, MetaCyc_GKC3_3114_MONOMER, ABBFA_001785, ABBFA_003293, MetaCyc_GKC3_1790_MONOMER, MetaCyc_GKC3_3300_MONOMER, ABBFA_000315, MetaCyc_GKC3_317_MONOMER, ABBFA_000060, ABBFA_002213, ABBFA_002693, ABBFA_003318, MetaCyc_GKC3_62_MONOMER, MetaCyc_GKC3_3325_MONOMER, ABBFA_000038, ABBFA_000907, ABBFA_002014, MetaCyc_GKC3_2019_MONOMER, ABBFA_000655, MetaCyc_GKC3_661_MONOMER, ABBFA_000848, MetaCyc_GKC3_854_MONOMER, ABBFA_000847, MetaCyc_GKC3_853_MONOMER, ABBFA_000314, MetaCyc_GKC3_316_MONOMER, ABBFA_003002, ABBFA_003437